MetaCyc:glycolysis II (from fructose 6-phosphate) in an organism or community that the file does not name
Subsystem of Model Exported from COBRA Toolbox (emilpaulitz/PCM), a genome-scale metabolic model of an organism or community that the file does not name. It holds 10 reactions and 36 genes.

reaction | equation | compartment | EC | gene rule | PMID
2-phospho-D-glycerate hydro-lyase (phosphoenolpyruvate-forming) | 2-Phosphoglycerate ⇌ H2O, water + Phosphoenolpyruvate | chloroplast | 4.2.1.11 | H0E87_021406 or H0E87_021420 or lcl_JACEGQ020000012.1_prot_KAH8491790.1_974 or lcl_JACEGQ020000012.1_prot_KAH8491809.1_993 | -
D-Fructose-1,6-bisphosphate 1-phosphohydrolase | H2O, water + Fructose 1,6-bisphosphate → Orthophosphate + 2 H+, proton + D-Fructose 6-phosphate | chloroplast | 3.1.3.11 | H0E87_026665 or lcl_JACEGQ020000016.1_prot_KAH8484982.1_370 | -
ATP:D-fructose-6-phosphate 1-phosphotransferase | Adenosine 5-triphosphate + H+, proton + D-Fructose 6-phosphate → Adenosine 5-diphosphate + Fructose 1,6-bisphosphate | chloroplast | 2.7.1.11 | H0E87_014868 or lcl_JACEGQ020000007.1_prot_KAH8503776.1_1596 | -
ATP:3-phospho-D-glycerate 1-phosphotransferase | Adenosine 5-triphosphate + 3-Phosphoglycerate ⇌ Adenosine 5-diphosphate + 3-Phospho-D-glyceroyl phosphate | chloroplast | 2.7.2.3 | H0E87_016140 or H0E87_019441 or lcl_JACEGQ020000008.1_prot_KAH8501202.1_1622 or lcl_JACEGQ020000008.1_prot_KAH8501203.1_1623 or lcl_JACEGQ020000008.1_prot_KAH8501204.1_1624 or lcl_JACEGQ020000010.1_prot_KAH8496696.1_1788 or lcl_JACEGQ020000010.1_prot_KAH8496697.1_1789 or lcl_JACEGQ020000010.1_prot_KAH8496698.1_1790 | -
Pyr kinase | Adenosine 5-diphosphate + Phosphoenolpyruvate + H+, proton → Adenosine 5-triphosphate + Pyruvate | chloroplast | 2.7.1.40 | (At1g32440 and At3g22960) or (At3g22960 and lcl_JACEGQ020000012.1_prot_KAH8492048.1_1232) | -
ATP:pyruvate,water phosphotransferase | H2O, water + Adenosine 5-triphosphate + Pyruvate → Orthophosphate + Adenosine 5-monophosphate + Phosphoenolpyruvate + 2 H+, proton | chloroplast | 2.7.9.2 | GRMZM2G412611_T01.CDS | -
D-glyceraldehyde-3-phosphate:NAD+ oxidoreductase (phosphorylating) | NAD+ + Orthophosphate + Glyceraldehyde 3-phosphate ⇌ NADH + H+, proton + 3-Phospho-D-glyceroyl phosphate | chloroplast | 1.2.1.12, 1.2.1.59 | H0E87_016146 or H0E87_019448 or lcl_JACEGQ020000008.1_prot_KAH8501209.1_1629 | -
D-fructose-1,6-bisphosphate D-glyceraldehyde-3-phosphate-lyase (glycerone-phosphate-forming) | Fructose 1,6-bisphosphate ⇌ 4 H+, proton + Dihydroxyacetone phosphate + Glyceraldehyde 3-phosphate | chloroplast | 4.1.2.13 | H0E87_008253 or H0E87_014823 or H0E87_015789 or H0E87_017217 or H0E87_019042 or lcl_JACEGQ020000004.1_prot_KAH8510639.1_813 or lcl_JACEGQ020000007.1_prot_KAH8503698.1_1518 or lcl_JACEGQ020000008.1_prot_KAH8500688.1_1108 or lcl_JACEGQ020000009.1_prot_KAH8498202.1_515 or lcl_JACEGQ020000010.1_prot_KAH8496104.1_1196 | -
D-glyceraldehyde-3-phosphate aldose-ketose-isomerase | Glyceraldehyde 3-phosphate ⇌ Dihydroxyacetone phosphate | chloroplast | 5.3.1.1 | H0E87_008227 or H0E87_017192 | -
D-phosphoglycerate 2,3-phosphomutase | 2-Phosphoglycerate ⇌ 3-Phosphoglycerate | chloroplast | 5.4.2.11, 5.4.2.12 | H0E87_010812 | -